beta-Alanine metabolism in Yarrowia lipolytica CLIB122
Subsystem of blankName (bioengtaltech/eciYali5-GEM), a genome-scale metabolic model of Yarrowia lipolytica CLIB122. It holds 5 reactions and 5 genes.

- NAD + 3-aminopropanal + H2O + 1.71933 prot_Q6C9V7 => 2 H+_p+1 + NADH + beta-alanine in the cytoplasm. aldehyde dehydrogenase (3-aminopropanal, NAD), encoded by YALI0D07942g.
- H+_p+1 + L-aspartate + 3.72993 prot_Q6C2F2 => beta-alanine + CO2 in the cytoplasm. L-aspartate 1-carboxy-lyase (beta-alanine-forming), encoded by YALI0F08415g.
- H+_p+1 + L-aspartate + 1.78224 prot_Q6CBP5 => beta-alanine + CO2 in the cytoplasm. L-aspartate 1-carboxy-lyase (beta-alanine-forming), encoded by YALI0C16753g.
- NAD + 3-aminopropanal + H2O + 1.18082 prot_Q6C2W9 => 2 H+_p+1 + NADH + beta-alanine in the cytoplasm. aldehyde dehydrogenase (3-aminopropanal, NAD), encoded by YALI0F04444g.
- H2O [cytoplasm] + spermidine [cytoplasm] + ubiquinone-6 [mitochondrion] + 0.158511 prot_Q6CG56 [cytoplasm] => 4-aminobutanal [cytoplasm] + trimethylenediamine [cytoplasm] + ubiquinol-6 [mitochondrion]. deoxyhypusine synthase, cytosolic/mitochondrial, encoded by YALI0B00726g.